KBase model GCF_001676765.1: Tryptophan metabolism
Organism: Mesorhizobium loti NZP2037
7 reactions and 7 genes.
The model file names no subsystems; reactions are grouped by the subsystem or pathway that their identifiers have in BiGG, VMH, KEGG or MetaCyc, so a group may be only a fragment of its pathway.

1. L-Tryptophan:oxygen 2-oxidoreductase(decarboxylating) (rxn00479_c0), EC 1.13.12.3
   O2 + L-Tryptophan → H2O + CO2 + Indole-3-acetamide  (cytosol)
   Genes: A9174_RS14565
   KEGG R00679

2. Indole-3-acetamide amidohydrolase (rxn02222_c0), EC 3.5.1.4
   H2O + Indole-3-acetamide → NH3 + Indoleacetate  (cytosol)
   Genes: A9174_RS08240
   KEGG R03096

3. 3-Hydroxy-L-kynurenine hydrolase (rxn01930_c0), EC 3.7.1.3
   H2O + 3-Hydroxy-L-kynurenine → L-Alanine + H+ + 3-Hydroxyanthranilate  (cytosol)
   Genes: A9174_RS22510
   KEGG R02668

4. L-Tryptophan decarboxy-lyase (rxn00484_c0), EC 4.1.1.105, 4.1.1.28
   L-Tryptophan + H+ → CO2 + Tryptamine  (cytosol)
   Genes: A9174_RS03650 and A9174_RS22110
   KEGG R00685

5. 3-(indol-3-yl)pyruvate carboxy-lyase [(2-indol-3-yl)acetaldehyde-forming] (rxn01450_c0), EC 4.1.1.43, 4.1.1.74
   H+ + Indolepyruvate → CO2 + Indoleacetaldehyde  (cytosol)
   Genes: A9174_RS03650 and A9174_RS22110
   KEGG R01974

6. L-tryptophan:oxygen 2,3-oxidoreductase (decyclizing) (rxn00478_c0), EC 1.13.11.11, 1.13.11.52
   O2 + L-Tryptophan → N-Formylkynurenine  (cytosol)
   Genes: A9174_RS22515
   KEGG R00678

7. N-Formyl-L-kynurenine amidohydrolase (rxn01437_c0), EC 3.5.1.9
   H2O + N-Formylkynurenine ⇌ Formate + H+ + L-Kynurenine  (cytosol)
   Genes: A9174_RS13415
   KEGG R01959

Genes: A9174_RS14565, A9174_RS22510, A9174_RS03650, A9174_RS22110, A9174_RS13415, A9174_RS08240, A9174_RS22515